One subsystem of Lactobacillus plantarum strain FlyG8.1.2 (Tjmoutinho/Lactobacillus), a genome-scale metabolic model of Lactiplantibacillus plantarum: 8 reactions and 8 genes.
The model file names no subsystems; reactions are grouped by the subsystem or pathway that their identifiers have in BiGG, VMH, KEGG or MetaCyc, so a group may be only a fragment of its pathway.

1. (R)-Glycerate:NAD+ oxidoreductase, EC 1.1.1.60
   NAD + Glycerate <-> NADH + H+ + Tartronate semialdehyde  (cytosol)
   Genes: 1590_._605_._peg_._2153 or 1590_._605_._peg_._2153

2. (R)-Glycerate:NADP+ oxidoreductase, EC 1.1.1.60
   NADP + Glycerate <-> NADPH + H+ + Tartronate semialdehyde  (cytosol)
   Genes: 1590_._605_._peg_._2153 or 1590_._605_._peg_._2153

3. (R,R)-tartrate hydro-lyase (oxaloacetate-forming), EC 4.2.1.32
   Tartrate -> H2O + Oxaloacetate  (cytosol)
   Genes: 1590_._605_._peg_._1241 or 1590_._605_._peg_._1242

4. Glycolate:NADP+ oxidoreductase, EC 1.1.1.26, 1.1.1.79
   NADP + Glycolate <-> NADPH + Glyoxalate + H+  (cytosol)
   Genes: 1590_._605_._peg_._3343 and 1590_._605_._peg_._3343

5. Glycolate:NAD+ oxidoreductase, EC 1.1.1.26, 1.1.1.29, 1.1.99.14
   NAD + Glycolate <-> NADH + Glyoxalate + H+  (cytosol)
   Genes: (1590_._605_._peg_._3343 and 1590_._605_._peg_._3343) or 1590_._605_._peg_._3343

6. 4-hydroxy-2-oxoglutarate glyoxylate-lyase (pyruvate-forming), EC 4.1.3.16, 4.1.3.42
   4-Hydroxy-2-oxoglutarate <-> Pyruvate + Glyoxalate  (cytosol)
   Genes: (1590_._605_._peg_._904 and 1590_._605_._peg_._904) or 1590_._605_._peg_._904

7. glycine synthase, EC 1.4.4.2, 1.8.1.4, 2.1.2.10
   NAD + Glycine + Tetrahydrofolate <-> NADH + CO2 + NH3 + 5-10-Methylenetetrahydrofolate  (cytosol)
   Genes: 1590_._605_._peg_._2884 or 1590_._605_._peg_._2885

8. hydroxypyruvate carboxy-lyase (glycolaldehyde-forming), EC 4.1.1.40
   H+ + Hydroxypyruvate <-> CO2 + Glycolaldehyde  (cytosol)
   Genes: 1590_._605_._peg_._1083

Genes: 1590_._605_._peg_._2153, 1590_._605_._peg_._1241, 1590_._605_._peg_._1242, 1590_._605_._peg_._3343, 1590_._605_._peg_._2884, 1590_._605_._peg_._2885, 1590_._605_._peg_._904, 1590_._605_._peg_._1083

Subsystem: Glyoxylate and dicarboxylate metabolism